One subsystem of 2702.153 (emmamglass/bacterialvaginosis_interactions), a genome-scale metabolic model of Gardnerella vaginalis: 4 reactions and 3 genes.
The model file names no subsystems; reactions are grouped by the subsystem or pathway that their identifiers have in BiGG, VMH, KEGG or MetaCyc, so a group may be only a fragment of its pathway.
The model names genes by KEGG entries, such as gva:HMPREF0424_1199. These are probably homologs, not this organism's own genes.

1. Propionyl-Coa Carboxylase, EC 6.4.1.3
   Propionyl-CoA + ATP + H2CO3 → D-methylmalonyl-CoA + ADP + Phosphate + H+  (cytosol)
   Genes: gva:HMPREF0424_1199 or gvh:HMPREF9231_0304

2. Valine Transaminase, EC 2.6.1.42, 2.6.1.6
   2-Oxoglutarate + L-Valine ⇌ L-Glutamate + 3-Methyl-2-oxobutanoate  (cytosol)
   Genes: gva:HMPREF0424_0858

3. Isoleucine Transaminase, EC 2.6.1.42
   L-Isoleucine + 2-Oxoglutarate ⇌ 3MOP + L-Glutamate  (cytosol)
   Genes: gva:HMPREF0424_0858

4. BRANCHED-CHAINAMINOTRANSFERLEU-RXN, EC 2.6.1.42, 2.6.1.6, 2.6.1.67
   L-Leucine + 2-Oxoglutarate ⇌ 4MOP + L-Glutamate  (cytosol)
   Genes: gva:HMPREF0424_0858

Genes: gva:HMPREF0424_1199, gvh:HMPREF9231_0304, gva:HMPREF0424_0858

Subsystem: Valine, leucine and isoleucine degradation